UDP-alpha-D-glucose biosynthesis I in an organism or community that the file does not name
Subsystem of B_producta (DriesClose/Validation-PaRMMoSaHN), a genome-scale metabolic model of an organism or community that the file does not name. It holds 6 reactions and 5 genes.

1. UTP:alpha-D-glucose-1-phosphate uridylyltransferase, EC 2.7.7.64, 2.7.7.9
   UTP + Glucose-1-phosphate <=> PPi + UDP-glucose  (cytosol)

2. alpha-D-Glucose 1-phosphate 1,6-phosphomutase, EC 5.4.2.2, 2.7.5.1
   Glucose-1-phosphate <=> D-glucose-6-phosphate  (cytosol)
   Genes: OCPOBL_10225 or OCPOBL_27565

3. D-Ribose 1,5-phosphomutase, EC 5.4.2.7, 2.7.5.6
   Ribose 1-phosphate <=> ribose-5-phosphate  (cytosol)
   Genes: OCPOBL_01115 or OCPOBL_10225 or OCPOBL_11070 or OCPOBL_15870 or OCPOBL_27565

4. alpha-D-Hexose 1-phosphate 1,6-phosphomutase, EC 5.4.2.2, 2.7.5.1
   alpha-D-Hexose 1-phosphate <=> alpha-D-Hexose 6-phosphate  (cytosol)
   Genes: OCPOBL_10225 or OCPOBL_27565

5. alpha-D-glucose 1,6-phosphomutase, EC 5.4.2.2, 2.7.5.1
   Glucose-1-phosphate <=> beta-D-Glucose 6-phosphate  (cytosol)
   Genes: OCPOBL_10225 or OCPOBL_27565

6. D-Ribose 1,5-phosphomutase, EC 5.4.2.7, 2.7.5.6
   Ribose 1-phosphate <=> alpha-D-Ribose 5-phosphate  (cytosol)
   Genes: OCPOBL_01115 or OCPOBL_10225 or OCPOBL_11070 or OCPOBL_15870 or OCPOBL_27565